Squalene and cholesterol synthesis in Escherichia coli KTE196
Subsystem of AGORA2 Escherichia coli KTE196, a genome-scale metabolic model of Escherichia coli KTE196, version 2.01. It holds 4 reactions and 7 genes.

reaction | equation | compartment | EC | gene rule | PMID
Diphosphomevalonate Decarboxylase, Cytosol | (R)-5-Diphosphomevalonate + ATP → ADP + CO2 + Isopentenyl diphosphate + phosphate | cytosol | - | WP_000137656.1 | -
Isopentenyl-Diphosphate D-Isomerase | Isopentenyl diphosphate ⇌ Dimethylallyl diphosphate | cytosol | 5.3.3.2 | A153_RS04430 or WP_001192818.1 | -
(2E,6E)-farnesyl-diphosphate diphosphate-lyase(alpha-farnesene-forming) | Farnesyl diphosphate ⇌ alpha-Farnesene + Diphosphate | cytosol | - | WP_001297933.1 or A153_RS07025 | -
Mevalonate Kinase (ATP) Cytosol | ATP + (R)-mevalonate → (R)-5-phosphonatomevalonate(3-) + ADP + H+ | cytosol | - | WP_001612495.1 or A153_RS06910 | -